Organism: Homo sapiens
Category: Metabolic

## Steps
1. NADH + Dihydroxyacetone phosphate + Hydrogen Ion => NAD + Glycerol 3-phosphate; catalyst: Glycerol-3-phosphate dehydrogenase [NAD(+)], cytoplasmic (GPD1)
2. Isotetracosanoyl-CoA + Glycerol 3-phosphate => Coenzyme A + LPA(i-24:0/0:0); catalyst: Glycerol-3-phosphate acyltransferase 1, mitochondrial (GPAM)
3. Isopentadecanoyl-CoA + LPA(i-24:0/0:0) => Coenzyme A + PA(i-24:0/i-15:0); catalyst: 1-acyl-sn-glycerol-3-phosphate acyltransferase alpha (AGPAT1)
4. Water + PA(i-24:0/i-15:0) => DG(i-24:0/i-15:0/0:0) + Phosphate; catalyst: Phosphatidate phosphatase LPIN1 (LPIN1)
5. DG(i-24:0/i-15:0/0:0) + Lauroyl-CoA => Coenzyme A + TG(i-24:0/i-15:0/12:0); catalyst: Diacylglycerol O-acyltransferase 1 (DGAT1)

## Linked pathways
Glycolysis via Dihydroxyacetone phosphate

## Proteins
Glycerol-3-phosphate acyltransferase 1, mitochondrial (GPAM, Q9HCL2); Glycerol-3-phosphate dehydrogenase [NAD(+)], cytoplasmic (GPD1, P21695); 1-acyl-sn-glycerol-3-phosphate acyltransferase alpha (AGPAT1, Q99943); Diacylglycerol O-acyltransferase 1 (DGAT1, O75907); Phosphatidate phosphatase LPIN1 (LPIN1, Q14693)

## Metabolites
Coenzyme A; DG(i-24:0/i-15:0/0:0); Dihydroxyacetone phosphate; Glycerol 3-phosphate; Hydrogen Ion; Isopentadecanoyl-CoA; Isotetracosanoyl-CoA; LPA(i-24:0/0:0); Lauroyl-CoA; NAD; NADH; PA(i-24:0/i-15:0); Phosphate; TG(i-24:0/i-15:0/12:0); Water

## Description
A triglyceride (TG, triacylglycerol, TAG, or triacylglyceride) is an ester derived from glycerol and three fatty acids. Triglycerides are the main constituents of body fat in humans and other animals, as well as vegetable fat. They are also present in the blood to enable the bidirectional transference of adipose fat and blood glucose from the liver, and are a major component of human skin oils. (Wikipedia) De novo biosynthesis of triglycerides is also known as the phosphatidic acid pathway, and it is mainly associated with the liver and adipose tissue. All membrane-localized enzymes are coloured dark green in the image. First, dihydroxyacetone phosphate (or glycerone phosphate) from glycolysis is used by the cytosolic enzyme glycerol-3-phosphate dehydrogenase [NAD(+)] to synthesize sn-glycerol 3-phosphate. Second, the mitochondrial outer membrane enzyme glycerol-3-phosphate acyltransferase esterifies an acyl-group to the sn-1 position of sn-glycerol 3-phosphate to form 1-acyl-sn-glycerol 3-phosphate (lysophosphatidic acid or LPA). The next three steps are localized to the endoplasmic reticulum membrane. The enzyme 1-acyl-sn-glycerol-3-phosphate acyltransferase converts LPA into phosphatidic acid (1,2-diacyl-sn-glycerol 3-phosphate) by esterifying an acyl-group to the sn-2 position of the glycerol backbone. Next, magnesium-dependent phosphatidate phosphatase catalyzes the conversion of phosphatidic acid into diacylglycerol. Last, the enzyme diacylglycerol O-acyltransferase synthesizes triacylglycerol from diacylglycerol and a fatty acyl-CoA.

## References
PMID 18238778, PMID 21873652, PMID 16214399, PMID 8944226, PMID 24549054, PMID 7772607, PMID 14702039, PMID 17974005

Pathway: De Novo Triacylglycerol Biosynthesis TG(i-24:0/i-15:0/12:0) (SMP0043061, PW043965)